Propanoate metabolism in Paucilactobacillus oligofermentans DSM 15707 = LMG 22743
Subsystem of Lactobacillus oligofermentans DSM 15707 = LMG 22743 (Tjmoutinho/Lactobacillus), a genome-scale metabolic model of Paucilactobacillus oligofermentans DSM 15707 = LMG 22743. It holds 8 reactions and 7 genes.
The model file names no subsystems; reactions are grouped by the subsystem or pathway that their identifiers have in BiGG, VMH, KEGG or MetaCyc, so a group may be only a fragment of its pathway.

1. (S)-2-Methyl-3-oxopropanoyl-CoA:pyruvate carboxyltransferase, EC 2.1.3.1
   Pyruvate + D-methylmalonyl-CoA <-> Oxaloacetate + Propionyl-CoA  (cytosol)
   Genes: 1423778_._4_._peg_._201

2. Malonyl-CoA:pyruvate carboxytransferase, EC 2.1.3.1
   Pyruvate + Malonyl-CoA <-> Acetyl-CoA + Oxaloacetate  (cytosol)
   Genes: 1423778_._4_._peg_._201

3. propanoyl-CoA:phosphate propanoyltransferase, EC 2.3.1.-, 2.3.1.222, 2.3.1.8
   Phosphate + Propionyl-CoA <-> CoA + Propionyl phosphate  (cytosol)
   Genes: 1423778_._4_._peg_._351

4. ATP:propanoate phosphotransferase, EC 2.7.2.1, 2.7.2.15
   ATP + Propionate <-> ADP + Propionyl phosphate  (cytosol)
   Genes: 1423778_._4_._peg_._496

5. 3-oxopropanoate:NADP+ oxidoreductase (CoA-malonylating), EC 1.2.1.-, 1.2.1.18, 1.2.1.75
   NADP + CoA + 3-Oxopropanoate <-> NADPH + H+ + Malonyl-CoA  (cytosol)
   Genes: 1423778_._4_._peg_._1277 or 1423778_._4_._peg_._997

6. Propane-1,3-diol:NAD+ 1-oxidoreductase, EC 1.1.1.1, 1.1.1.202
   NADH + H+ + Propanal <-> NAD + Optal  (cytosol)
   Genes: 1423778_._4_._peg_._1116

7. 2-Hydroxybutyrate:NAD+ oxidoreductase, EC 1.1.1.27
   NAD + 2-Hydroxybutyrate <-> NADH + H+ + 2-Oxobutyrate  (cytosol)
   Genes: 1423778_._4_._peg_._43

8. propanoyl-CoA:formate C-propanoyltransferase, EC 2.3.1.-, 2.3.1.54
   CoA + 2-Oxobutyrate -> Formate + Propionyl-CoA  (cytosol)

Genes: 1423778_._4_._peg_._201, 1423778_._4_._peg_._1277, 1423778_._4_._peg_._997, 1423778_._4_._peg_._351, 1423778_._4_._peg_._496, 1423778_._4_._peg_._1116, 1423778_._4_._peg_._43